Xylene degradation in Mycobacterium paraintracellulare
Subsystem of 1138383.25 (emmamglass/ProbioticsAndWomensHealth), a genome-scale metabolic model of Mycobacterium paraintracellulare. It holds 7 reactions and 6 genes.
The model file names no subsystems; reactions are grouped by the subsystem or pathway that their identifiers have in BiGG, VMH, KEGG or MetaCyc, so a group may be only a fragment of its pathway.
The model names genes by KEGG entries, such as bbx:BBS798_3915. These are probably homologs, not this organism's own genes.

1. rxn03603 (rxn03603_c), EC 1.14.12.-
   Toluate + NADPH + O2 + H+ → 4-Methylcyclohexa-3,5-diene-1,2-cis-diol-1-carboxylic acid + NADP  (cytosol)
   Genes: bbx:BBS798_3915 or bph:Bphy_6093 or mav:MAV_5083

2. rxn03728 (rxn03728_c), EC 1.14.12.-
   o-Toluate + NADH + O2 + H+ → 1,2-Dihydroxy-6-methylcyclohexa-3,5-dienecarboxylate + NAD  (cytosol)
   Genes: bbx:BBS798_3915 or bph:Bphy_6093 or mav:MAV_5083

3. benzoate 1,2-dioxygenase (rxn03602_c), EC 1.14.12.-
   NADH + O2 + H+ + Toluate → 4-Methylcyclohexa-3,5-diene-1,2-cis-diol-1-carboxylic acid + NAD  (cytosol)
   Genes: bbx:BBS798_3915 or bph:Bphy_6093 or mav:MAV_5083

4. benzoate 1,2-dioxygenase (rxn03936_c), EC 1.14.12.-
   m-toluate + NADH + O2 + H+ → 1,2-Dihydroxy-3-methylcyclohexa-3,5-dienecarboxylate + NAD  (cytosol)
   Genes: bbx:BBS798_3915 or bph:Bphy_6093 or mav:MAV_5083

5. 4-Methylcatechol:oxygen 2,3-oxidoreductase(decyclizing) (rxn03607_c), EC 1.13.11.2
   4-Methylcatechol + O2 → 2-Hydroxy-5-methyl-cis,cis-muconic semialdehyde + H+  (cytosol)
   Genes: mid:MIP_00172

6. 2-Hydroxy-5-methyl-cis,cis-muconic-semialdehyde formylhydrolase (rxn04096_c), EC 3.7.1.9
   2-Hydroxy-5-methyl-cis,cis-muconic semialdehyde + H2O → Formate + 2-Hydroxy-cis-hex-2,4-dienoate + H+  (cytosol)
   Genes: mir:OCQ_07550 or pat:Patl_0074

7. 3-Methylcatechol:oxygen 2,3-oxidoreductase(decyclizing) (rxn02861_c), EC 1.13.11.2
   3-Methylcatechol + O2 → 2-Hydroxy-6-oxo-hept-2,4-dienoate + H+  (cytosol)
   Genes: mid:MIP_00172

Genes: bbx:BBS798_3915, bph:Bphy_6093, mav:MAV_5083, mir:OCQ_07550, pat:Patl_0074, mid:MIP_00172